One subsystem of Lactobacillus plantarum strain FlyG2.1.8 (Tjmoutinho/Lactobacillus), a genome-scale metabolic model of Lactiplantibacillus plantarum: 18 reactions and 19 genes.
The model file names no subsystems; reactions are grouped by the subsystem or pathway that their identifiers have in BiGG, VMH, KEGG or MetaCyc, so a group may be only a fragment of its pathway.

1. acetyl-CoA:L-serine O-acetyltransferase, EC 2.3.1.30
   Acetyl-CoA + L-Serine => CoA + O-Acetyl-L-serine  (cytosol)
   Genes: 1590_._603_._peg_._1340

2. Methylthioadenosine methylthioribohydrolase, EC 3.2.2.16, 3.2.2.9
   H2O + 5-Methylthioadenosine <=> Adenine + 5-Methylthio-D-ribose  (cytosol)
   Genes: 1590_._603_._peg_._976 and 1590_._603_._peg_._976

3. S-Adenosyl-L-homocysteine homocysteinylribohydrolase, EC 3.2.2.9
   H2O + S-Adenosyl-homocysteine <=> Adenine + S-Ribosylhomocysteine  (cytosol)
   Genes: 1590_._603_._peg_._976 and 1590_._603_._peg_._976

4. L-Cysteine hydrogen-sulfide-lyase (deaminating; pyruvate-forming), EC 4.1.99.1, 4.4.1.1, 4.4.1.28
   H2O + L-Cysteine => NH3 + Pyruvate + H+ + H2S  (cytosol)
   Genes: 1590_._603_._peg_._1339

5. O4-succinyl-L-homoserine:hydrogen sulfide S-(3-amino-3-carboxypropyl)transferase, EC 2.5.1.-, 2.5.1.48
   H2S + O-Succinyl-L-homoserine => Succinate + Homocysteine  (cytosol)
   Genes: 1590_._603_._peg_._1809

6. S-Adenosyl-L-methionine:L-homocysteine S-methyltransferase, EC 2.1.1.10
   S-Adenosyl-L-methionine + Homocysteine => S-Adenosyl-homocysteine + L-Methionine + H+  (cytosol)
   Genes: 1590_._603_._peg_._3213

7. S-Adenosyl-L-homocysteine hydrolase, EC 3.3.1.1
   H2O + S-Adenosyl-homocysteine <=> Homocysteine + Adenosine  (cytosol)
   Genes: 1590_._603_._peg_._375

8. 5-Methyltetrahydropteroyltri-L-glutamate:L-homocysteine S-methyltransferase, EC 2.1.1.14
   Homocysteine + 5-Methyltetrahydropteroyltri-L-glutamate <=> L-Methionine + Tetrahydropteroyltri-L-glutamate  (cytosol)
   Genes: 1590_._603_._peg_._194 or 1590_._603_._peg_._3158

9. ATP:L-methionine S-adenosyltransferase, EC 2.5.1.6
   H2O + ATP + L-Methionine => Phosphate + PPi + S-Adenosyl-L-methionine + H+  (cytosol)
   Genes: 1590_._603_._peg_._3210

10. 2-keto-4-methylthiobutyrate transamination, EC 2.6.1.5, 2.6.1.57
   L-Glutamate + 4-methylthio 2-oxobutyrate <=> 2-Oxoglutarate + L-Methionine  (cytosol)
   Genes: 1590_._603_._peg_._1253

11. 5-Methyltetrahydrofolate:L-homocysteine S-methyltransferase, EC 2.1.1.13
   Homocysteine + 5-Methyltetrahydrofolate => L-Methionine + Tetrahydrofolate  (cytosol)

12. O-acetyl-L-homoserine:hydrogen sulfide S-(3-amino-3-carboxypropyl)transferase, EC 2.5.1.49, 4.2.99.10
   H2S + O-Acetyl-L-homoserine => Acetate + Homocysteine  (cytosol)
   Genes: 1590_._603_._peg_._1809

13. O-Acetyl-L-homoserine succinate-lyase (adding cysteine), EC 2.5.1.48
   L-Cysteine + O-Acetyl-L-homoserine <=> Acetate + H+ + Cystathionine  (cytosol)
   Genes: 1590_._603_._peg_._2959

14. Acetyl-CoA:L-homoserine O-acetyltransferase, EC 2.3.1.31
   Acetyl-CoA + L-Homoserine => CoA + O-Acetyl-L-homoserine  (cytosol)
   Genes: 1590_._603_._peg_._838

15. O-acetyl-L-homoserine acetate-lyase (L-homocysteine forming)
   H2S2O3 + O-Acetyl-L-homoserine + trdrd => Acetate + H+ + Sulfite + Homocysteine + trdox  (cytosol)
   Genes: 1590_._603_._peg_._1809

16. 3-Mercaptolactate:NAD+ oxidoreductase, EC 1.1.1.27
   NAD + 3-Mercaptolactate <=> NADH + H+ + Mercaptopyruvate  (cytosol)
   Genes: 1590_._603_._peg_._1244 or 1590_._603_._peg_._1789 or 1590_._603_._peg_._2794 or 1590_._603_._peg_._2795 or 1590_._603_._peg_._782 or 1590_._603_._peg_._829

17. Succinyl-CoA:L-homoserine O-succinyltransferase, EC 2.3.1.46
   Succinyl-CoA + L-Homoserine => CoA + O-Succinyl-L-homoserine  (cytosol)
   Genes: 1590_._603_._peg_._1810

18. O-Succinyl-L-homoserine succinate-lyase (deaminating; 2-oxobutanoate-forming), EC 2.5.1.48, 4.3.1.-
   H2O + O-Succinyl-L-homoserine => NH3 + Succinate + H+ + 2-Oxobutyrate  (cytosol)
   Genes: 1590_._603_._peg_._2959

Subsystem: Cysteine and methionine metabolism